Fatty acid elongation in an organism or community that the file does not name
Subsystem of BF_RA (itsamit/BovineGut), a genome-scale metabolic model of an organism or community that the file does not name. It holds 18 reactions and 4 genes.
The model file names no subsystems; reactions are grouped by the subsystem or pathway that their identifiers have in BiGG, VMH, KEGG or MetaCyc, so a group may be only a fragment of its pathway.

1. (S)-3-Hydroxyhexadecanoyl-CoA:NAD+ oxidoreductase (rxn03239_c0ra), EC 1.1.1.211, 1.1.1.35
   NAD + (S)-3-Hydroxyhexadecanoyl-CoA ⇌ NADH + 3-Oxopalmitoyl-CoA + H+  (c0ra)
   Genes: ((fig|6666666.1104744.peg.2092) and unknown gene) or fig|6666666.1104744.peg.2092

2. (S)-Hydroxydecanoyl-CoA hydro-lyase (rxn03245_c0ra), EC 4.2.1.17, 4.2.1.74
   (S)-Hydroxydecanoyl-CoA ⇌ (2E)-Decenoyl-CoA + H2O  (c0ra)
   Genes: fig|6666666.1104744.peg.2088

3. (S)-3-Hydroxydodecanoyl-CoA hydro-lyase (rxn02911_c0ra), EC 4.2.1.17, 4.2.1.74
   (S)-3-Hydroxydodecanoyl-CoA ⇌ (2E)-Dodecenoyl-CoA + H2O  (c0ra)
   Genes: fig|6666666.1104744.peg.2088

4. (S)-3-Hydroxytetradecanoyl-CoA:NAD+ oxidoreductase (rxn06777_c0ra), EC 1.1.1.211, 1.1.1.35
   (S)-3-Hydroxytetradecanoyl-CoA + NAD ⇌ 3-Oxotetradecanoyl-CoA + NADH + H+  (c0ra)
   Genes: ((fig|6666666.1104744.peg.2092) and unknown gene) or fig|6666666.1104744.peg.2092

5. (S)-3-Hydroxyhexadecanoyl-CoA hydro-lyase (rxn03240_c0ra), EC 4.2.1.17, 4.2.1.74
   (S)-3-Hydroxyhexadecanoyl-CoA ⇌ (2E)-Hexadecenoyl-CoA + H2O  (c0ra)
   Genes: fig|6666666.1104744.peg.2088

6. (S)-Hydroxydecanoyl-CoA:NAD+ oxidoreductase (rxn03244_c0ra), EC 1.1.1.211, 1.1.1.35
   NAD + (S)-Hydroxydecanoyl-CoA ⇌ 3-Oxodecanoyl-CoA + NADH + H+  (c0ra)
   Genes: ((fig|6666666.1104744.peg.2092) and unknown gene) or fig|6666666.1104744.peg.2092

7. (S)-Hydroxyoctanoyl-CoA hydro-lyase (rxn03247_c0ra), EC 4.2.1.17, 4.2.1.74
   (S)-Hydroxyoctanoyl-CoA ⇌ (2E)-Octenoyl-CoA + H2O  (c0ra)
   Genes: fig|6666666.1104744.peg.2088

8. (3S)-3-Hydroxyacyl-CoA:NAD+ oxidoreductase (rxn06037_c0ra), EC 1.1.1.-, 1.1.1.211, 1.1.1.35
   (S)-3-Hydroxyacyl-CoA + NAD ⇌ 3-Oxoacyl-CoA + NADH + H+  (c0ra)
   Genes: fig|6666666.1104744.peg.2092

9. (S)-Hydroxyhexanoyl-CoA:NAD+ oxidoreductase (rxn03249_c0ra), EC 1.1.1.211, 1.1.1.35
   (S)-Hydroxyhexanoyl-CoA + NAD ⇌ 3-Oxohexanoyl-CoA + NADH + H+  (c0ra)
   Genes: ((fig|6666666.1104744.peg.2092) and unknown gene) or fig|6666666.1104744.peg.2092

10. (S)-3-Hydroxydodecanoyl-CoA:NAD+ oxidoreductase (rxn03242_c0ra), EC 1.1.1.211, 1.1.1.35
   NAD + (S)-3-Hydroxydodecanoyl-CoA ⇌ 3-Oxododecanoyl-CoA + NADH + H+  (c0ra)
   Genes: ((fig|6666666.1104744.peg.2092) and unknown gene) or fig|6666666.1104744.peg.2092

11. (S)-3-Hydroxytetradecanoyl-CoA hydro-lyase (rxn03241_c0ra), EC 4.2.1.17, 4.2.1.74
   (S)-3-Hydroxytetradecanoyl-CoA ⇌ (2E)-Tetradecenoyl-CoA + H2O  (c0ra)
   Genes: fig|6666666.1104744.peg.2088

12. (S)-Hydroxyoctanoyl-CoA:NAD+ oxidoreductase (rxn03246_c0ra), EC 1.1.1.211, 1.1.1.35
   NAD + (S)-Hydroxyoctanoyl-CoA ⇌ 3-Oxooctanoyl-CoA + NADH + H+  (c0ra)
   Genes: (unknown gene and (fig|6666666.1104744.peg.2092)) or fig|6666666.1104744.peg.2092

13. Hexanoyl-CoA:acetyl-CoA C-acyltransferase (rxn03248_c0bf), EC 2.3.1.16
   Hexanoyl-CoA + Acetyl-CoA ⇌ 3-Oxooctanoyl-CoA + CoA  (c0bf)
   Genes: fig|6666666.1032887.peg.3546 or fig|6666666.1032887.peg.4103

14. Octanoyl-CoA:acetyl-CoA C-acyltransferase (rxn02680_c0bf), EC 2.3.1.16
   Octanoyl-CoA + Acetyl-CoA ⇌ 3-Oxodecanoyl-CoA + CoA  (c0bf)
   Genes: fig|6666666.1032887.peg.3546 or fig|6666666.1032887.peg.4103

15. myristoyl-CoA:acetylCoA C-myristoyltransferase (rxn02804_c0bf), EC 2.3.1.155, 2.3.1.16
   Acetyl-CoA + Myristoyl-CoA ⇌ 3-Oxopalmitoyl-CoA + CoA  (c0bf)
   Genes: fig|6666666.1032887.peg.3546 or fig|6666666.1032887.peg.4103

16. Decanoyl-CoA:acetyl-CoA C-acyltransferase (rxn03243_c0bf), EC 2.3.1.16
   Decanoyl-CoA + Acetyl-CoA ⇌ 3-Oxododecanoyl-CoA + CoA  (c0bf)
   Genes: fig|6666666.1032887.peg.4103 or fig|6666666.1032887.peg.3546

17. butanoyl CoA acetyl CoA C butanoyltransferase (rxn00874_c0bf), EC 2.3.1.16, 2.3.1.9
   Butyryl-CoA + Acetyl-CoA → 3-Oxohexanoyl-CoA + CoA  (c0bf)
   Genes: fig|6666666.1032887.peg.4103 or fig|6666666.1032887.peg.3546 or fig|6666666.1032887.peg.3546 or fig|6666666.1032887.peg.4103 Closed in the default model.

18. Lauroyl-CoA:acetyl-CoA C-acyltransferase (rxn06510_c0bf), EC 2.3.1.16
   Lauroyl-CoA + Acetyl-CoA ⇌ 3-Oxotetradecanoyl-CoA + CoA  (c0bf)
   Genes: fig|6666666.1032887.peg.3546 or fig|6666666.1032887.peg.4103

Genes: fig|6666666.1104744.peg.2092, fig|6666666.1104744.peg.2088, fig|6666666.1032887.peg.3546, fig|6666666.1032887.peg.4103